Pathway: Pantothenate and CoA biosynthesis - Acinetobacter sp. WCHAc010052
KEGG pathway acwc00770
Organism: Acinetobacter sp. WCHAc010052 (Prokaryotes > Bacteria > other Gammaproteobacteria > Acinetobacter)
Derived from the reference map by orthology, which does not show that the pathway is active here.
Only part of this genome's gene assignments is listed here.
Class: Metabolism > Metabolism of cofactors and vitamins

Reactions
  3-Methyl-2-oxobutanoic acid => 2-Dehydropantoate. 5,10-Methylenetetrahydrofolate + 3-Methyl-2-oxobutanoic acid + H2O <=> Tetrahydrofolate + 2-Dehydropantoate (R01226, EC 2.1.2.11). Catalysed by 3-methyl-2-oxobutanoate hydroxymethyltransferase: panB (CDG61_03400).
  Pyruvate => (S)-2-Acetolactate. (S)-2-Acetolactate + CO2 <=> 2 Pyruvate (R00226, EC 2.2.1.6). Catalysed by acetolactate synthase I/II/III large subunit: CDG61_03290; acetolactate synthase I/III small subunit: CDG61_03295.

Modules complete in this genome
  Valine/isoleucine biosynthesis, pyruvate => valine / 2-oxobutanoate => isoleucine (M00019)
